Lipopolysaccharide biosynthesis - Bordetella bronchiseptica RB50
KEGG pathway bbr00540
Organism: Bordetella bronchiseptica RB50 (Prokaryotes > Bacteria > Betaproteobacteria > Bordetella)
Genes are placed on KEGG's reference pathway by orthology. The organism may not use every step.
Class: Metabolism > Glycan biosynthesis and metabolism

Lipopolysaccharide (LPS) is the major component of the outer membrane of Gram-negative bacteria consisting of three domains: a hydrophobic anchor called lipid A, a non-repeating core oligosaccharide (OS) and a repetitive glycan polymer called O-antigen or O-polysaccharide (O-PS). The enzymes for the biosynthesis of lipid A are well conserved among Gram-negative bacterial species. The core OS connecting lipid A with O-antigen is divided into inner and outer parts. Five core types, K-12 and R1-R4, are identified in Escherichia coli, with the common inner part composed of Kdo (ketodeoxyoctulosonic acid) and Hep (heptose) residues and the outer part made of various sugar residues. O-antigen is the most variable part used for serotyping of pathogenic Escherichia coli, where about 170 types are known. All three domains are involved in toxicity, pathogenicity, antimicrobial resistance and other activities.

## KDO2-lipid A biosynthesis, Raetz pathway, LpxL-LpxM type (module M00060, partly present)
Step 1: UDP-N-acetyl-alpha-D-glucosamine => UDP-3-O-(3-hydroxytetradecanoyl)-N-acetylglucosamine. (3R)-3-Hydroxytetradecanoyl-[acyl-carrier protein] + UDP-N-acetyl-alpha-D-glucosamine <=> Acyl-carrier protein + UDP-3-O-(3-hydroxytetradecanoyl)-N-acetylglucosamine (R04567, EC 2.3.1.129). Catalysed by UDP-N-acetylglucosamine acyltransferase: lpxA (BB2617).
Step 2: UDP-3-O-(3-hydroxytetradecanoyl)-N-acetylglucosamine => UDP-3-O-(3-hydroxytetradecanoyl)-D-glucosamine. UDP-3-O-(3-hydroxytetradecanoyl)-N-acetylglucosamine + H2O <=> UDP-3-O-(3-hydroxytetradecanoyl)-D-glucosamine + Acetate (R04587, EC 3.5.1.108). Catalysed by UDP-3-O-[3-hydroxymyristoyl] N-acetylglucosamine deacetylase: lpxC (BB4192).
Step 3: UDP-3-O-(3-hydroxytetradecanoyl)-D-glucosamine => UDP-2,3-bis(3-hydroxytetradecanoyl)glucosamine. UDP-3-O-(3-hydroxytetradecanoyl)-D-glucosamine + (3R)-3-Hydroxytetradecanoyl-[acyl-carrier protein] <=> UDP-2,3-bis(3-hydroxytetradecanoyl)glucosamine + Acyl-carrier protein (R04550, EC 2.3.1.191). Catalysed by UDP-3-O-[3-hydroxymyristoyl] glucosamine N-acyltransferase: lpxD (BB2615).
Step 4: UDP-2,3-bis(3-hydroxytetradecanoyl)glucosamine => Lipid X. UDP-2,3-bis(3-hydroxytetradecanoyl)glucosamine + H2O <=> UMP + Lipid X (R04549, EC 3.6.1.54). Catalysed by UDP-2,3-diacylglucosamine hydrolase: lpxH (BB1732).
Step 5: UDP-2,3-bis(3-hydroxytetradecanoyl)glucosamine + Lipid X => Lipid A disaccharide. UDP-2,3-bis(3-hydroxytetradecanoyl)glucosamine + Lipid X <=> UDP + Lipid A disaccharide (R04606, EC 2.4.1.182). Catalysed by lipid-A-disaccharide synthase: lpxB (BB2618).
Step 6: Lipid A disaccharide => 2,3,2'3'-Tetrakis(3-hydroxytetradecanoyl)-D-glucosaminyl-1,6-beta-D-glucosamine 1,4'-bisphosphate. ATP + Lipid A disaccharide <=> ADP + 2,3,2'3'-Tetrakis(3-hydroxytetradecanoyl)-D-glucosaminyl-1,6-beta-D-glucosamine 1,4'-bisphosphate (R04657, EC 2.7.1.130). Catalysed by tetraacyldisaccharide 4'-kinase: BB2008.
Step 7: 2,3,2'3'-Tetrakis(3-hydroxytetradecanoyl)-D-glucosaminyl-1,6-beta-D-glucosamine 1,4'-bisphosphate => 3-Deoxy-D-manno-octulosonyl-lipid IV(A). 2,3,2'3'-Tetrakis(3-hydroxytetradecanoyl)-D-glucosaminyl-1,6-beta-D-glucosamine 1,4'-bisphosphate + CMP-3-deoxy-D-manno-octulosonate <=> 3-Deoxy-D-manno-octulosonyl-lipid IV(A) + CMP (R04658, EC 2.4.99.12). Catalysed by 3-deoxy-D-manno-octulosonic-acid transferase: kdtA (BB0157).
Step 8: 3-Deoxy-D-manno-octulosonyl-lipid IV(A) => KDO2-lipid IVA. 3-Deoxy-D-manno-octulosonyl-lipid IV(A) + CMP-3-deoxy-D-manno-octulosonate <=> KDO2-lipid IVA + CMP (R05074, EC 2.4.99.13). Catalysed by 3-deoxy-D-manno-octulosonic-acid transferase: kdtA.
Step 9: KDO2-lipid IVA => Lauroyl-KDO2-lipid IV(A). Dodecanoyl-[acyl-carrier protein] + KDO2-lipid IVA <=> Lauroyl-KDO2-lipid IV(A) + Acyl-carrier protein (R05146, EC 2.3.1.241). Catalysed by Kdo2-lipid IVA lauroyltransferase/acyltransferase: BB0193, BB0194.
Step 10: Lauroyl-KDO2-lipid IV(A) => KDO2-lipid A. Reaction R05075. No gene is listed for this step.

## Further reactions
* Lipid IIA => Lipid IIB. Palmitoylphosphatidylcholine + Lipid IIA <=> 2-Acyl-sn-glycero-3-phosphocholine + Lipid IIB (R12206, EC 2.3.1.251). Catalysed by lipid IVA palmitoyltransferase: BB4181.
* 2,3,2'3'-Tetrakis(3-hydroxytetradecanoyl)-D-glucosaminyl-1,6-beta-D-glucosamine 1,4'-bisphosphate => Lipid IVB. Palmitoylphosphatidylcholine + 2,3,2'3'-Tetrakis(3-hydroxytetradecanoyl)-D-glucosaminyl-1,6-beta-D-glucosamine 1,4'-bisphosphate <=> 2-Acyl-sn-glycero-3-phosphocholine + Lipid IVB (R12187, EC 2.3.1.251). Catalysed by lipid IVA palmitoyltransferase: BB4181.
* Lipid IVB => Deacyl-lipid IVB. Lipid IVB + H2O <=> Deacyl-lipid IVB + (R)-3-Hydroxymyristic acid (R12198, EC 3.1.1.-). Catalysed by lipid A 3-O-deacylase: BB3771.
* 2,3,2'3'-Tetrakis(3-hydroxytetradecanoyl)-D-glucosaminyl-1,6-beta-D-glucosamine 1,4'-bisphosphate => Deacyl-lipid IVA. 2,3,2'3'-Tetrakis(3-hydroxytetradecanoyl)-D-glucosaminyl-1,6-beta-D-glucosamine 1,4'-bisphosphate + H2O <=> Deacyl-lipid IVA + (R)-3-Hydroxymyristic acid (R12199, EC 3.1.1.-). Catalysed by lipid A 3-O-deacylase: BB3771.
* Deacyl-lipid IVA => Deacyl-lipid IVB. Palmitoylphosphatidylcholine + Deacyl-lipid IVA <=> 2-Acyl-sn-glycero-3-phosphocholine + Deacyl-lipid IVB (R12200, EC 2.3.1.251). Catalysed by lipid IVA palmitoyltransferase: BB4181.
* 3-Deoxy-D-manno-octulosonyl-lipid IV(A) => 4-O-Phospho-alpha-Kdo-(2->6)-lipid IVA. 3-Deoxy-D-manno-octulosonyl-lipid IV(A) + ATP <=> 4-O-Phospho-alpha-Kdo-(2->6)-lipid IVA + ADP (R09767, EC 2.7.1.166). Catalysed by 3-deoxy-D-manno-octulosonic acid kinase: BB3418.
* KDO2-lipid A => (S)-2-Hydroxymyristate-modified lipid A. KDO2-lipid A + 2-Oxoglutarate + Oxygen <=> (S)-2-Hydroxymyristate-modified lipid A + Succinate + CO2 (R12210, EC 1.14.11.-). Catalysed by beta-hydroxylase: BB3402.
* KDO2-lipid A => C16-KDO2-lipid A. Palmitoylphosphatidylcholine + KDO2-lipid A <=> 2-Acyl-sn-glycero-3-phosphocholine + C16-KDO2-lipid A (R12211, EC 2.3.1.251). Catalysed by lipid IVA palmitoyltransferase: BB4181.
* Octadecanoyl-[acyl-carrier protein] + H. pylori KDO2-lipid IVA <=> Stearoyl-KDO2-lipid IVA + Acyl-carrier protein (R12193, EC 2.3.1.-). Catalysed by Kdo2-lipid IVA lauroyltransferase/acyltransferase: BB0193, BB0194.
* 3-Deoxy-D-manno-octulosonyl-lipid IV(A) + CMP-3-deoxy-D-manno-octulosonate <=> Di[3-deoxy-D-manno-octulosonyl]-lipid IV(A) + CMP (R06285, EC 2.4.99.13). Catalysed by 3-deoxy-D-manno-octulosonic-acid transferase: kdtA.

## Other genes on the map
* rfaC (BB0156): probable heptosyltransferase [K02841; EC 2.4.99.23]
* waaF (BB3391): heptosyltransferase II [K02843; EC 2.4.99.24]
